A KEGG organism pathway
Organism: Roseibium porphyridii (Prokaryotes > Bacteria > Alphaproteobacteria > Roseibium) (part 8 of 9)
Projected from a reference pathway through KEGG orthologs, so not all of it need apply to this organism.

Further reactions
- NAD+ <=> Nicotinamide. NAD+ + Protein N6-acetyl-L-lysine + H2O <=> Nicotinamide + Protein lysine + O-Acetyl-ADP-ribose + H+ (R10634, EC 2.3.1.286). Catalysed by NAD-dependent protein deacetylase/lipoamidase: K1718_16560.
- NAD+ <=> NADP+. NADPH + NAD+ + H+ <=> NADP+ + NADH + H+ (R13176, EC 7.1.1.1). Catalysed by proton-translocating NAD(P)+ transhydrogenase subunit alpha: K1718_19180; proton-translocating NAD(P)+ transhydrogenase subunit beta: K1718_19185.
- dGDP <=> dGTP. dGTP + Pyruvate <=> dGDP + Phosphoenolpyruvate (R01858, EC 2.7.1.40). Catalysed by pyruvate kinase: pyk.
- dGDP <=> dGMP. ATP + dGMP <=> ADP + dGDP (R02090, EC 2.7.4.8). Catalysed by guanylate kinase: gmk.
- dCDP <=> dCMP. ATP + dCMP <=> ADP + dCDP (R01665, EC 2.7.4.25). Catalysed by CMP/dCMP kinase: cmk.
- 4-Methyl-2-oxopentanoate <=> L-Leucine. L-Leucine + H2O + NAD+ <=> 4-Methyl-2-oxopentanoate + Ammonia + NADH + H+ (R01088, EC 1.4.1.9). Catalysed by leucine dehydrogenase: K1718_04690.
- GDP-mannose <=> GDP-D-mannuronate. GDP-mannose + H2O + 2 NAD+ <=> GDP-D-mannuronate + 2 NADH + 2 H+ (R00880, EC 1.1.1.132). Catalysed by GDP-mannose 6-dehydrogenase: K1718_15110.
- GDP-D-mannuronate <=> (beta-D-Mannuronate)n. GDP-D-mannuronate + (beta-D-Mannuronate)n <=> (beta-D-Mannuronate)n + GDP (R08692, EC 2.4.1.33). Catalysed by mannuronan synthase: K1718_15060.
- L-Alanine <=> Pyruvate. L-Alanine + NAD+ + H2O <=> Pyruvate + Ammonia + NADH + H+ (R00396, EC 1.4.1.1). Catalysed by alanine dehydrogenase: ald (K1718_10680).
- L-Alanine <=> D-Alanine (R00401, EC 5.1.1.1). Catalysed by alanine racemase: alr (K1718_17965).
- Formate <=> CO2. Formate + NAD+ <=> H+ + CO2 + NADH (R00519, EC 1.17.1.9). Catalysed by formate dehydrogenase major subunit: K1718_06325, fdhF (K1718_25335); formate dehydrogenase iron-sulfur subunit: fdh3B (K1718_06330); formate dehydrogenase subunit gamma: K1718_06335; formate dehydrogenase beta subunit: K1718_25340.
- L-Arginine <=> D-Arginine (R00567, EC 5.1.1.10). Catalysed by amino-acid racemase: K1718_11355.
- D-Arginine <=> 5-Guanidino-2-oxopentanoate. D-Arginine + 2-Oxo acid <=> 5-Guanidino-2-oxopentanoate + D-Amino acid (R02924, EC 2.6.1.21). Catalysed by D-alanine transaminase: K1718_14900.
- Indole <=> L-Tryptophan. L-Serine + Indole <=> L-Tryptophan + H2O (R00674, EC 4.2.1.20). Catalysed by tryptophan synthase alpha chain: trpA; tryptophan synthase beta chain: trpB.
- 3-Dehydroshikimate <=> Shikimate. Shikimate + NAD+ <=> 3-Dehydroshikimate + NADH + H+ (R06847, EC 1.1.1.24). Catalysed by quinate/shikimate dehydrogenase (NAD+): K1718_03205.
- Pyridoxal phosphate <=> Pyridoxamine phosphate. Pyridoxamine phosphate + H2O + Oxygen <=> Pyridoxal phosphate + Ammonia + Hydrogen peroxide (R00277, EC 1.4.3.5). Catalysed by pyridoxamine 5'-phosphate oxidase: K1718_06365, pdxH.
- Pyridoxamine phosphate <=> Pyridoxamine. ATP + Pyridoxamine <=> ADP + Pyridoxamine phosphate (R02493, EC 2.7.1.35). Catalysed by pyridoxine kinase: pdxY.
- D-Gluconic acid <=> D-Glucono-1,5-lactone. D-Glucono-1,5-lactone + H2O <=> D-Gluconic acid (R01519, EC 3.1.1.17). Catalysed by gluconolactonase: K1718_06900, K1718_20955, K1718_25640.
- D-Glucono-1,5-lactone <=> beta-D-Glucose. beta-D-Glucose + NAD+ <=> D-Glucono-1,5-lactone + NADH + H+ (R01520, EC 1.1.1.47). Catalysed by glucose 1-dehydrogenase: K1718_05050.
- D-Glucono-1,5-lactone <=> beta-D-Glucose. beta-D-Glucose + NADP+ <=> D-Glucono-1,5-lactone + NADPH + H+ (R01521, EC 1.1.1.47). Catalysed by glucose 1-dehydrogenase: K1718_05050.
- D-Gluconic acid <=> 6-Phospho-D-gluconate. ATP + D-Gluconic acid <=> ADP + 6-Phospho-D-gluconate (R01737, EC 2.7.1.12). Catalysed by gluconokinase: K1718_25535.
- 2-Dehydro-3-deoxy-D-gluconate <=> (4S)-4,6-Dihydroxy-2,5-dioxohexanoate. 2-Dehydro-3-deoxy-D-gluconate + NAD+ <=> (4S)-4,6-Dihydroxy-2,5-dioxohexanoate + NADH + H+ (R01542, EC 1.1.1.127). Catalysed by 2-dehydro-3-deoxy-D-gluconate 5-dehydrogenase: kduD (K1718_04470), K1718_07020.
- O-Phospho-L-serine <=> L-Cysteine. O-Phospho-L-serine + Hydrogen sulfide <=> L-Cysteine + Orthophosphate (R07274, EC 2.5.1.47). Catalysed by cysteine synthase: cysK, K1718_16370.
- Thiamine <=> 5-(2-Hydroxyethyl)-4-methylthiazole + 4-Amino-5-hydroxymethyl-2-methylpyrimidine. Thiamine + H2O <=> 4-Amino-5-hydroxymethyl-2-methylpyrimidine + 5-(2-Hydroxyethyl)-4-methylthiazole + H+ (R02133, EC 3.5.99.2). Catalysed by thiaminase (transcriptional activator TenA): K1718_03925, tenA (K1718_15865).
- 4-Amino-5-aminomethyl-2-methylpyrimidine <=> 4-Amino-5-hydroxymethyl-2-methylpyrimidine. 4-Amino-5-aminomethyl-2-methylpyrimidine + H2O <=> 4-Amino-5-hydroxymethyl-2-methylpyrimidine + Ammonia (R09993, EC 3.5.99.2). Catalysed by thiaminase (transcriptional activator TenA): K1718_03925, tenA.
- Thymine <=> Thymidine. Thymidine + Orthophosphate <=> Thymine + 2-Deoxy-D-ribose 1-phosphate (R01570, EC 2.4.2.4). Catalysed by thymidine phosphorylase: deoA (K1718_24515).
- Thymidine <=> dTMP. ATP + Thymidine <=> ADP + dTMP (R01567, EC 2.7.1.21). Catalysed by thymidine kinase: K1718_08765.
- dTTP <=> dTMP. dTTP + H2O <=> dTMP + Diphosphate (R11323, EC 3.6.1.9, 3.6.1.-). Catalysed by nucleoside triphosphate diphosphatase: mazG; nucleoside triphosphate pyrophosphatase: K1718_02015, K1718_20875.
- Thymidine <=> dTMP. dTMP + H2O <=> Thymidine + Orthophosphate (R01569, EC 3.1.3.5, 3.1.3.89). Catalysed by 5'/3'-nucleotidase: surE; 5'-nucleotidase: K1718_22280; 5'-nucleotidase / UDP-sugar diphosphatase: K1718_20865.
- 3-Hydroxypimeloyl-CoA <=> 3-Oxopimeloyl-CoA. 3-Hydroxypimeloyl-CoA + NAD+ <=> 3-Oxopimeloyl-CoA + NADH + H+ (R05305, EC 1.1.1.35). Catalysed by 3-hydroxyacyl-CoA dehydrogenase / enoyl-CoA hydratase / 3-hydroxybutyryl-CoA epimerase: K1718_21565; 3-hydroxyacyl-CoA dehydrogenase: K1718_00765.
- Biotin <=> Biotinyl-5'-AMP. ATP + Biotin <=> Diphosphate + Biotinyl-5'-AMP (R01074, EC 6.3.4.15). Catalysed by BirA family transcriptional regulator, biotin operon repressor / biotin---[acetyl-CoA-carboxylase] ligase: K1718_14450.
- Biotinyl-5'-AMP <=> Holo-[carboxylase]. Biotinyl-5'-AMP + Apo-[carboxylase] <=> AMP + Holo-[carboxylase] (R05145, EC 6.3.4.15). Catalysed by BirA family transcriptional regulator, biotin operon repressor / biotin---[acetyl-CoA-carboxylase] ligase: K1718_14450.
- (S)-Allantoin <=> (R)(-)-Allantoin (R03925, EC 5.1.99.3). Catalysed by allantoin racemase: K1718_17790.
- (S)-Ureidoglycine <=> (S)-Ureidoglycolate. (S)-Ureidoglycine + H2O <=> (S)-Ureidoglycolate + Ammonia (R05554, EC 3.5.3.26). Catalysed by (S)-ureidoglycine aminohydrolase: K1718_04550.
- (S)-Ureidoglycolate <=> Urea. (S)-Ureidoglycolate <=> Glyoxylate + Urea (R00776, EC 4.3.2.3). Catalysed by ureidoglycolate lyase: K1718_04540.
- Urea <=> HCO3-. Urea + 2 H2O <=> HCO3- + 2 Ammonia (R13420, EC 3.5.1.5). Catalysed by urease subunit alpha: ureC (K1718_02445); urease subunit beta: K1718_02460; urease subunit gamma: K1718_02465.
- HCO3- <=> CO2. HCO3- + H+ <=> CO2 + H2O (R10092, EC 4.2.1.1). Catalysed by carbonic anhydrase: K1718_03870, K1718_06245; carbonic anhydrase: K1718_12950.
- Maltose <=> D-Glucose. Maltose + H2O <=> 2 D-Glucose (R00028, EC 3.2.1.20). Catalysed by alpha-glucosidase: K1718_23560.
- Maltose <=> D-Glucose. Amylose + n D-Glucose <=> n Maltose (R05196, EC 2.4.1.25). Catalysed by 4-alpha-glucanotransferase: malQ.
- 4a-Hydroxytetrahydrobiopterin <=> Dihydrobiopterin. 4a-Hydroxytetrahydrobiopterin <=> Dihydrobiopterin + H2O (R04734, EC 4.2.1.96). Catalysed by 4a-hydroxytetrahydrobiopterin dehydratase: K1718_02150.
- Tetrahydrobiopterin <=> 7,8-Dihydrobiopterin. Tetrahydrobiopterin + NADP+ <=> 7,8-Dihydrobiopterin + NADPH + H+ (R11765, EC 1.5.1.3). Catalysed by dihydrofolate reductase: K1718_10040.
- L-Ornithine <=> L-Proline. L-Ornithine <=> L-Proline + Ammonia (R00671, EC 4.3.1.12). Catalysed by ornithine cyclodeaminase: K1718_01435.
- Naringenin <=> Naringenin 7-O-beta-D-glucoside. Naringenin 7-O-beta-D-glucoside + H2O <=> Naringenin + beta-D-Glucose (R13081, EC 3.2.1.21). Catalysed by beta-glucosidase: K1718_10025.
- (S)-3-Sulfolactate <=> 3-Sulfopyruvate. (S)-3-Sulfolactate + NAD+ <=> 3-Sulfopyruvate + NADH + H+ (R05693, EC 1.1.1.310). Catalysed by (S)-sulfolactate dehydrogenase: K1718_19540.
- (2R)-3-Sulfolactate <=> 3-Sulfopyruvate. (2R)-3-Sulfolactate + NADP+ <=> 3-Sulfopyruvate + NADPH + H+ (R07137, EC 1.1.1.338). Catalysed by (2R)-3-sulfolactate dehydrogenase (NADP+): K1718_07225.
- (2R)-3-Sulfolactate <=> Pyruvate. (2R)-3-Sulfolactate <=> Pyruvate + HSO3- (R07633, EC 4.4.1.24). Catalysed by (2R)-sulfolactate sulfo-lyase subunit alpha: K1718_07235; (2R)-sulfolactate sulfo-lyase subunit beta: K1718_07230.
- (S)-4-Hydroxymandelonitrile <=> Dhurrin. Dhurrin + H2O <=> (S)-4-Hydroxymandelonitrile + beta-D-Glucose (R10035, EC 3.2.1.21). Catalysed by beta-glucosidase: K1718_10025.
- Galactosylceramide <=> Sulfatide. Sulfatide + H2O <=> Galactosylceramide + Sulfate (R04856, EC 3.1.6.1). Catalysed by arylsulfatase: K1718_15535.
- Reduced FMN <=> FMN. Reduced FMN + NADP+ <=> FMN + NADPH + H+ (R05706, EC 1.5.1.39). Catalysed by FMN reductase [NAD(P)H]: K1718_07395.
- Reduced FMN <=> Dimethylbenzimidazole. Reduced FMN + Oxygen <=> Dimethylbenzimidazole + D-Erythrose 4-phosphate + H2O (R09083, EC 1.13.11.79). Catalysed by 5,6-dimethylbenzimidazole synthase: bluB (K1718_08510).
- S-(Hydroxymethyl)glutathione <=> S-Formylglutathione. S-(Hydroxymethyl)glutathione + NAD+ <=> S-Formylglutathione + NADH + H+ (R06983, EC 1.1.1.284). Catalysed by S-(hydroxymethyl)glutathione dehydrogenase / alcohol dehydrogenase: K1718_07695, K1718_16805.
- S-Formylglutathione <=> Formate. S-Formylglutathione + H2O <=> Formate + Glutathione (R00527, EC 3.1.2.12). Catalysed by S-formylglutathione hydrolase: fghA (K1718_16800).
- Methylamine <=> N-Methyl-L-glutamate. Methylamine + L-Glutamate <=> Ammonia + N-Methyl-L-glutamate (R01586, EC 2.1.1.21). Catalysed by methylamine---glutamate N-methyltransferase subunit C: K1718_05920.
- Trimethylamine <=> Trimethylamine N-oxide. Trimethylamine + 2 Ferricytochrome c + H2O <=> Trimethylamine N-oxide + 2 Ferrocytochrome c + 2 H+ (R02560, EC 1.7.2.3). Catalysed by trimethylamine-N-oxide reductase (cytochrome c): K1718_20345.
- Trimethylamine N-oxide <=> Dimethylamine. Trimethylamine N-oxide <=> Dimethylamine + Formaldehyde (R02512, EC 4.1.2.32). Catalysed by trimethylamine-oxide aldolase: K1718_10525.
- D-Galactaro-1,4-lactone <=> 5-Dehydro-4-deoxy-D-glucarate (R10847, EC 5.5.1.27). Catalysed by D-galactarolactone cycloisomerase: K1718_07710.
- Molybdoenzyme molybdenum cofactor <=> Guanylyl molybdenum cofactor. Molybdoenzyme molybdenum cofactor + GTP <=> Guanylyl molybdenum cofactor + Diphosphate (R11581, EC 2.7.7.77). Catalysed by molybdenum cofactor guanylyltransferase: mobA (K1718_17140).
- Ureidoacrylate <=> Aminoacrylate. Ureidoacrylate + H2O <=> Aminoacrylate + Carbamate (R09980, EC 3.5.1.110). Catalysed by ureidoacrylate peracid hydrolase: K1718_16155.
- 5-Oxoproline <=> L-Glutamate. ATP + 5-Oxoproline + 2 H2O <=> ADP + Orthophosphate + L-Glutamate (R00251, EC 3.5.2.9). Catalysed by 5-oxoprolinase (ATP-hydrolysing): K1718_09730.
- Propanoate <=> Propanoyl-CoA. ATP + Propanoate + CoA <=> AMP + Diphosphate + Propanoyl-CoA (R00925, EC 6.2.1.1, 6.2.1.17). Catalysed by acetyl-CoA synthetase: acs, K1718_03460, K1718_04085; propionyl-CoA synthetase: K1718_05045, K1718_16085.
- Propanoate <=> Propanoyl-CoA. Acetyl-CoA + Propanoate <=> Acetate + Propanoyl-CoA (R00928, EC 2.8.3.1). Catalysed by propionate CoA-transferase: K1718_20230, K1718_27175.
- Propanoate <=> Propanoyl phosphate. ATP + Propanoate <=> ADP + Propanoyl phosphate (R01353, EC 2.7.2.1). Catalysed by acetate kinase: K1718_13110, K1718_24455.
- myo-Inositol 4-phosphate <=> myo-Inositol. myo-Inositol 4-phosphate + H2O <=> myo-Inositol + Orthophosphate (R01186, EC 3.1.3.25). Catalysed by myo-inositol-1(or 4)-monophosphatase: K1718_05130, K1718_18000, K1718_22840.
- Agmatine <=> N-Carbamoylputrescine. Agmatine + H2O <=> N-Carbamoylputrescine + Ammonia (R01416, EC 3.5.3.12). Catalysed by agmatine deiminase: K1718_22240.
- 4-Aminobutyraldehyde <=> 4-Aminobutanoate. 4-Aminobutyraldehyde + NADP+ + H2O <=> 4-Aminobutanoate + NADPH + H+ (R01986, EC 1.2.1.3). Catalysed by aldehyde dehydrogenase (NAD+): K1718_11675, K1718_19265, K1718_21895.
- 4-Aminobutyraldehyde <=> 4-Aminobutanoate. 4-Aminobutyraldehyde + NAD+ + H2O <=> 4-Aminobutanoate + NADH + H+ (R02549, EC 1.2.1.19, 1.2.1.3). Catalysed by aldehyde dehydrogenase (NAD+): K1718_11675, K1718_19265, K1718_21895; aminobutyraldehyde dehydrogenase: K1718_08130.
- Putrescine <=> 4-Aminobutyraldehyde. Putrescine + Pyruvate <=> 4-Aminobutyraldehyde + L-Alanine (R08714, EC 2.6.1.113). Catalysed by putrescine---pyruvate transaminase: K1718_23455.
- Carboxyspermidine <=> Spermidine. Carboxyspermidine <=> Spermidine + CO2 (R09081, EC 4.1.1.96). Catalysed by carboxynorspermidine decarboxylase: nspC.
- 3,4-Dihydroxymandelaldehyde <=> 3,4-Dihydroxyphenylethyleneglycol. 3,4-Dihydroxyphenylethyleneglycol + NAD+ <=> 3,4-Dihydroxymandelaldehyde + NADH + H+ (R04880, EC 1.1.1.1). Catalysed by S-(hydroxymethyl)glutathione dehydrogenase / alcohol dehydrogenase: K1718_07695, K1718_16805; alcohol dehydrogenase, propanol-preferring: K1718_01705.
- Creatinine <=> Creatine. Creatinine + H2O <=> Creatine (R01884, EC 3.5.2.10). Catalysed by creatinine amidohydrolase: K1718_04570, K1718_26215.
- Creatinine <=> N-Methylhydantoin. Creatinine + H2O <=> N-Methylhydantoin + Ammonia (R02922, EC 3.5.4.21). Catalysed by cytosine/creatinine deaminase: K1718_08625, K1718_26190.
- N-Methylhydantoin <=> N-Carbamoylsarcosine. ATP + N-Methylhydantoin + 2 H2O <=> ADP + Orthophosphate + N-Carbamoylsarcosine (R03187, EC 3.5.2.14). Catalysed by N-methylhydantoinase A: K1718_16070, K1718_16160; N-methylhydantoinase B: K1718_16075, K1718_16165.
- L-Glutamate 5-semialdehyde <=> L-Glutamate. L-Glutamate 5-semialdehyde + NAD+ + H2O <=> L-Glutamate + NADH + H+ (R00245, EC 1.2.1.88). Catalysed by RHH-type transcriptional regulator, proline utilization regulon repressor / proline dehydrogenase / delta 1-pyrroline-5-carboxylate dehydrogenase: putA.
- 3'-Phosphoadenylyl sulfate <=> Adenylyl sulfate. 3'-Phosphoadenylyl sulfate + H2O <=> Adenylyl sulfate + Orthophosphate (R00508, EC 3.1.3.7). Catalysed by 3'(2'), 5'-bisphosphate nucleotidase: cysQ (K1718_20220).
- 2-Dehydro-3-deoxy-L-galactonate <=> (4S)-4,6-Dihydroxy-2,5-dioxohexanoate. 2-Dehydro-3-deoxy-L-galactonate + NAD+ <=> (4S)-4,6-Dihydroxy-2,5-dioxohexanoate + NADH + H+ (R11035, EC 1.1.1.389). Catalysed by 2-dehydro-3-deoxy-L-galactonate 5-dehydrogenase: K1718_07025.
- Galactitol <=> D-Tagatose. Galactitol + NAD+ <=> D-Tagatose + NADH + H+ (R02928, EC 1.1.1.16). Catalysed by galactitol 2-dehydrogenase / sorbitol dehydrogenase: K1718_06600.
- D-Galactose <=> D-Galactono-1,4-lactone. D-Galactose + NAD+ <=> D-Galactono-1,4-lactone + NADH + H+ (R01094, EC 1.1.1.48). Catalysed by D-galactose 1-dehydrogenase: K1718_20810; galactose dehydrogenase: K1718_05820.
- D-Galactose <=> D-Galactono-1,4-lactone. D-Galactose + NADP+ <=> D-Galactono-1,4-lactone + NADPH + H+ (R01097, EC 1.1.1.120, 1.1.1.48). Catalysed by D-galactose 1-dehydrogenase: K1718_20810; galactose dehydrogenase: K1718_05820.
- Lactose <=> alpha-D-Glucose + D-Galactose. Lactose + H2O <=> alpha-D-Glucose + D-Galactose (R01678, EC 3.2.1.23). Catalysed by beta-galactosidase: K1718_07600.
- Raffinose <=> Sucrose. Raffinose + H2O <=> D-Galactose + Sucrose (R01103, EC 3.2.1.22). Catalysed by alpha-galactosidase: K1718_06180; alpha-galactosidase: K1718_05825.
- Melibiose <=> D-Glucose. Melibiose + H2O <=> D-Galactose + D-Glucose (R01101, EC 3.2.1.22). Catalysed by alpha-galactosidase: K1718_06180; alpha-galactosidase: K1718_05825.
- D-Gal alpha 1->6D-Gal alpha 1->6D-Glucose <=> D-Galactose. D-Gal alpha 1->6D-Gal alpha 1->6D-Glucose + H2O <=> D-Galactose + Melibiose (R05549, EC 3.2.1.22). Catalysed by alpha-galactosidase: K1718_06180; alpha-galactosidase: K1718_05825.
- Raffinose <=> Stachyose. Stachyose + H2O <=> Raffinose + D-Galactose (R03634, EC 3.2.1.22). Catalysed by alpha-galactosidase: K1718_06180; alpha-galactosidase: K1718_05825.
- sn-Glycerol 3-phosphate <=> Glycerone phosphate. sn-Glycerol 3-phosphate + NAD+ <=> Glycerone phosphate + NADH + H+ (R00842, EC 1.1.1.94). Catalysed by glycerol-3-phosphate dehydrogenase (NAD(P)+): K1718_04015.
- sn-Glycerol 3-phosphate <=> Glycerone phosphate. sn-Glycerol 3-phosphate + NADP+ <=> Glycerone phosphate + NADPH + H+ (R00844, EC 1.1.1.94). Catalysed by glycerol-3-phosphate dehydrogenase (NAD(P)+): K1718_04015.
- sn-Glycerol 3-phosphate <=> Glycerol. ATP + Glycerol <=> ADP + sn-Glycerol 3-phosphate (R00847, EC 2.7.1.30). Catalysed by glycerol kinase: glpK (K1718_05470), K1718_07945.
- sn-Glycerol 3-phosphate <=> Glycerone phosphate. sn-Glycerol 3-phosphate + FAD <=> Glycerone phosphate + FADH2 (R00848, EC 1.1.5.3). Catalysed by glycerol-3-phosphate dehydrogenase: glpD (K1718_05465).
- sn-Glycerol 3-phosphate <=> 1-Acyl-sn-glycerol 3-phosphate. Acyl phosphate + sn-Glycerol 3-phosphate <=> 1-Acyl-sn-glycerol 3-phosphate + Orthophosphate (R12241, EC 2.3.1.275). Catalysed by acyl phosphate:glycerol-3-phosphate acyltransferase: plsY (K1718_17550).
- N-Acetyl-D-glucosamine 6-phosphate <=> D-Glucosamine 6-phosphate. N-Acetyl-D-glucosamine 6-phosphate + H2O <=> D-Glucosamine 6-phosphate + Acetate (R02059, EC 3.5.1.25). Catalysed by N-acetylglucosamine-6-phosphate deacetylase: nagA (K1718_16235).
- N-Acetyl-D-glucosamine 6-phosphate <=> N-Acetylmuramic acid 6-phosphate. (R)-Lactate + N-Acetyl-D-glucosamine 6-phosphate <=> N-Acetylmuramic acid 6-phosphate + H2O (R08555, EC 4.2.1.126). Catalysed by N-acetylmuramic acid 6-phosphate etherase: K1718_16250.
- Lactosylceramide <=> Globotriaosylceramide. H2O + Globotriaosylceramide <=> D-Galactose + Lactosylceramide (R05961, EC 3.2.1.22). Catalysed by alpha-galactosidase: K1718_06180; alpha-galactosidase: K1718_05825.
- Globotriaosylceramide <=> Globoside. H2O + Globoside <=> N-Acetyl-D-galactosamine + Globotriaosylceramide (R05963, EC 3.2.1.52). Catalysed by hexosaminidase: K1718_16320.
- GM3 <=> GM2. GM2 + H2O <=> GM3 + N-Acetyl-D-galactosamine (R06004, EC 3.2.1.52). Catalysed by hexosaminidase: K1718_16320.
- 5-Dehydro-4-deoxy-D-glucuronate <=> (4S)-4,6-Dihydroxy-2,5-dioxohexanoate (R04383, EC 5.3.1.17). Catalysed by 4-deoxy-L-threo-5-hexosulose-uronate ketol-isomerase: kduI (K1718_04475).
- 4-Deoxy-L-threo-hex-4-enopyranuronate <=> 5-Dehydro-4-deoxy-D-glucuronate (R13196, EC 4.2.99.25). Catalysed by unsaturated pyranuronate lyase: K1718_04480, K1718_25510.
- CDP-diacylglycerol <=> Phosphatidylglycerophosphate. CDP-diacylglycerol + sn-Glycerol 3-phosphate <=> CMP + Phosphatidylglycerophosphate (R01801, EC 2.7.8.5). Catalysed by CDP-diacylglycerol---glycerol-3-phosphate 3-phosphatidyltransferase: pgsA (K1718_08755).
- Cardiolipin <=> Phosphatidylglycerol. 2 Phosphatidylglycerol <=> Cardiolipin + Glycerol (R07390, EC 2.7.8.-). Catalysed by cardiolipin synthase A/B: cls (K1718_16375).
- D-Glucose 6-phosphate <=> D-Glucose. ATP + D-Glucose <=> ADP + D-Glucose 6-phosphate (R00299, EC 2.7.1.2). Catalysed by glucokinase: K1718_00520, K1718_24575.
- D-Glucose 6-phosphate <=> D-Fructose 6-phosphate (R00771, EC 5.3.1.9). Catalysed by glucose-6-phosphate isomerase: pgi.
- D-Ornithine <=> 5-Amino-2-oxopentanoic acid. D-Ornithine + 2-Oxo acid <=> 5-Amino-2-oxopentanoic acid + D-Amino acid (R02459, EC 2.6.1.21). Catalysed by D-alanine transaminase: K1718_14900.
- Lactosylceramide <=> Glucosylceramide. Lactosylceramide + H2O <=> Glucosylceramide + D-Galactose (R03355, EC 3.2.1.23). Catalysed by beta-galactosidase: K1718_07600.
- Lactosylceramide sulfate <=> Gangliotriaosylceramide-II3 sulfate. Gangliotriaosylceramide-II3 sulfate + H2O <=> Lactosylceramide sulfate + N-Acetyl-D-galactosamine (R12963, EC 3.2.1.52). Catalysed by hexosaminidase: K1718_16320.
- Glutathione <=> Cys-Gly. Glutathione + H2O <=> Cys-Gly + L-Glutamate (R00494, EC 3.4.19.13). Catalysed by gamma-glutamyltranspeptidase / glutathione hydrolase: ggt (K1718_02985), ggt (K1718_03495).
- Cys-Gly <=> Glycine + L-Cysteine. Cys-Gly + H2O <=> L-Cysteine + Glycine (R00899, EC 3.4.11.1, 3.4.11.2). Catalysed by leucyl aminopeptidase: K1718_17865, K1718_24380; aminopeptidase N: pepN (K1718_19870).
- Glutathione <=> (5-L-Glutamyl)-L-amino acid. Glutathione + L-Amino acid <=> Cys-Gly + (5-L-Glutamyl)-L-amino acid (R01262, EC 2.3.2.2). Catalysed by gamma-glutamyltranspeptidase / glutathione hydrolase: ggt.
- Glutathione <=> R-S-Glutathione. RX + Glutathione <=> Halide + R-S-Glutathione (R03522, EC 2.5.1.18). Catalysed by glutathione S-transferase: K1718_00210, K1718_02435, K1718_10130, K1718_12150, K1718_14055, K1718_17165, K1718_19495, K1718_21380, K1718_21550, K1718_22615, K1718_22645, K1718_25320.
- R-S-Glutathione <=> R-S-Cysteinylglycine. R-S-Glutathione + H2O <=> R-S-Cysteinylglycine + L-Glutamate (R03916, EC 2.3.2.2). Catalysed by gamma-glutamyltranspeptidase / glutathione hydrolase: ggt.
- R-S-Cysteinylglycine <=> S-Substituted L-cysteine. R-S-Cysteinylglycine + H2O <=> S-Substituted L-cysteine + Glycine (R04951, EC 3.4.11.1, 3.4.11.2). Catalysed by leucyl aminopeptidase: K1718_17865, K1718_24380; aminopeptidase N: pepN.
- Glutathione disulfide <=> Glutathione. 2 Glutathione + NADP+ <=> Glutathione disulfide + NADPH + H+ (R00115, EC 1.8.1.7). Catalysed by glutathione reductase (NADPH): gor (K1718_18260).
- Glutathione <=> 5-Oxoproline + Cys-Gly. Glutathione <=> Cys-Gly + 5-Oxoproline (R11861, EC 4.3.2.7). Catalysed by glutathione-specific gamma-glutamylcyclotransferase: K1718_02645.
- Glutathione disulfide <=> Glutathione. Hydrogen peroxide + 2 Glutathione <=> Glutathione disulfide + 2 H2O (R00274, EC 1.11.1.9). Catalysed by glutathione peroxidase: K1718_26280.
- Glutathione disulfide <=> Glutathione. 2 Glutathione + ROOH <=> Glutathione disulfide + H2O + ROH (R12578, EC 1.11.1.27). Catalysed by glutaredoxin/glutathione-dependent peroxiredoxin: K1718_22740.
- L-Fuculose 1-phosphate <=> Glycerone phosphate. L-Fuculose 1-phosphate <=> Glycerone phosphate + (S)-Lactaldehyde (R02262, EC 4.1.2.17). Catalysed by L-fuculose-phosphate aldolase: K1718_04435, K1718_07640.
- L-Fucose <=> L-Fucono-1,5-lactone. L-Fucose + NAD+ <=> L-Fucono-1,5-lactone + NADH + H+ (R08926, EC 1.1.1.122). Catalysed by D-threo-aldose 1-dehydrogenase: K1718_07135, K1718_19580.
- L-Fucono-1,5-lactone <=> L-Fuconate. L-Fucono-1,5-lactone + H2O <=> L-Fuconate (R10689, EC 3.1.1.120). Catalysed by L-fucono-1,5-lactonase: K1718_07145, K1718_19575.
- 2-Oxo-3-hydroxypropane-1-sulfonate <=> (R)-2,3-Dihydroxypropane-1-sulfonate. 2-Oxo-3-hydroxypropane-1-sulfonate + NADH + H+ <=> (R)-2,3-Dihydroxypropane-1-sulfonate + NAD+ (R13575, EC 1.1.1.-). Catalysed by (R)-2,3-Dihydroxypropane-1-sulfonate 2-dehydrogenase: K1718_07240.
- (R)-2,3-Dihydroxypropane-1-sulfonate <=> (2R)-3-Sulfolactate. (R)-2,3-Dihydroxypropane-1-sulfonate + 2 NAD+ + H2O <=> (2R)-3-Sulfolactate + 2 NADH + 2 H+ (R09545, EC 1.1.1.308). Catalysed by sulfopropanediol 3-dehydrogenase: hisD (K1718_07250).
- Nitroalkane <=> Nitrite. Ethylnitronate + Oxygen + Reduced FMN <=> Acetaldehyde + Nitrite + FMN + H2O (R00025, EC 1.13.12.16). Catalysed by nitronate monooxygenase: K1718_00780.
- 4-Hydroxy-2-oxoglutarate <=> Glyoxylate. 4-Hydroxy-2-oxoglutarate <=> Pyruvate + Glyoxylate (R00470, EC 4.1.3.42). Catalysed by 2-dehydro-3-deoxyphosphogluconate aldolase / (4S)-4-hydroxy-2-oxoglutarate aldolase: eda.
- L-Asparagine <=> L-Aspartate. L-Asparagine + H2O <=> L-Aspartate + Ammonia (R00485, EC 3.5.1.1). Catalysed by L-asparaginase: K1718_00110.
- Formamide <=> Ammonia. Formamide + H2O <=> Formate + Ammonia (R00524, EC 3.5.1.49). Catalysed by formamidase: K1718_21100.
- Nitrile <=> Ammonia. Nitrile + 2 H2O <=> Carboxylate + Ammonia (R00540, EC 3.5.5.1). Catalysed by nitrilase: K1718_07360.
- L-Asparagine <=> L-Aspartate. ATP + L-Aspartate + L-Glutamine + H2O <=> AMP + Diphosphate + L-Asparagine + L-Glutamate (R00578, EC 6.3.5.4). Catalysed by asparagine synthase (glutamine-hydrolysing): K1718_00820.
- ITP <=> IMP. ITP + H2O <=> IMP + Diphosphate (R00720, EC 3.6.1.66). Catalysed by XTP/dITP diphosphohydrolase: rdgB, K1718_18560; nucleoside triphosphate diphosphatase: mazG.
- ITP <=> IDP. ATP + IDP <=> ADP + ITP (R00722, EC 2.7.4.6). Catalysed by nucleoside-diphosphate kinase: ndk.
- Ethanol <=> Acetaldehyde. Ethanol + NAD+ <=> Acetaldehyde + NADH + H+ (R00754, EC 1.1.1.1). Catalysed by S-(hydroxymethyl)glutathione dehydrogenase / alcohol dehydrogenase: K1718_07695, K1718_16805; alcohol dehydrogenase, propanol-preferring: K1718_01705.
- Mannitol <=> D-Fructose. Mannitol + NAD+ <=> D-Fructose + NADH + H+ (R00868, EC 1.1.1.67). Catalysed by mannitol 2-dehydrogenase: K1718_06595.
- D-Sorbitol <=> D-Fructose. D-Sorbitol + NAD+ <=> D-Fructose + NADH + H+ (R00875, EC 1.1.1.-). Catalysed by galactitol 2-dehydrogenase / sorbitol dehydrogenase: K1718_06600.
- Dolichyl phosphate D-mannose <=> GDP-mannose + Dolichyl phosphate. GDP-mannose + Dolichyl phosphate <=> GDP + Dolichyl phosphate D-mannose (R01009, EC 2.4.1.83). Catalysed by dolichol-phosphate mannosyltransferase: K1718_23115.
- D-Ribose <=> D-Ribose 5-phosphate. ATP + D-Ribose <=> ADP + D-Ribose 5-phosphate (R01051, EC 2.7.1.15). Catalysed by ribokinase: rbsK (K1718_03910), K1718_24490.
- Histamine <=> L-Histidine. L-Histidine <=> Histamine + CO2 (R01167, EC 4.1.1.22). Catalysed by histidine decarboxylase: hdcA (K1718_17795).
- O-Acetyl-L-homoserine <=> L-Homocysteine. O-Acetyl-L-homoserine + Hydrogen sulfide <=> L-Homocysteine + Acetate (R01287, EC 2.5.1.49). Catalysed by O-acetylhomoserine (thiol)-lyase: K1718_18490.
- Acyl-[acyl-carrier protein] <=> trans-2,3-Dehydroacyl-[acyl-carrier protein]. Acyl-[acyl-carrier protein] + NADP+ <=> trans-2,3-Dehydroacyl-[acyl-carrier protein] + NADPH + H+ (R01404, EC 1.3.1.10). Catalysed by enoyl-[acyl-carrier protein] reductase I: fabI.
- 5-Methylcytosine <=> Thymine. 5-Methylcytosine + H2O <=> Thymine + Ammonia (R01411, EC 3.5.4.1). Catalysed by cytosine/creatinine deaminase: K1718_08625, K1718_26190.
- 1,4-beta-D-Xylan <=> D-Xylose. D-Xylose + 1,4-beta-D-Xylan <=> 1,4-beta-D-Xylan + H2O (R01433, EC 3.2.1.37). Catalysed by xylan 1,4-beta-xylosidase: K1718_23640.
- D-Xylose <=> D-Xylonolactone. D-Xylose + NAD+ <=> D-Xylonolactone + NADH + H+ (R01429, EC 1.1.1.175). Catalysed by D-xylose 1-dehydrogenase: K1718_07160.
- D-Xylonate <=> 2-Dehydro-3-deoxy-D-xylonate. D-Xylonate <=> 2-Dehydro-3-deoxy-D-xylonate + H2O (R02429, EC 4.2.1.82). Catalysed by xylonate dehydratase: K1718_01870.
- D-Xylose <=> D-Xylulose (R01432, EC 5.3.1.5). Catalysed by xylose isomerase: xylA.
- Cob(I)alamin <=> Cobamide coenzyme. ATP + Cob(I)alamin <=> Triphosphate + Cobamide coenzyme (R01492, EC 2.5.1.17). Catalysed by cob(I)alamin adenosyltransferase: K1718_02510; cob(I)alamin adenosyltransferase: cobO.
- Deoxycytidine <=> dCMP. dCMP + H2O <=> Deoxycytidine + Orthophosphate (R01664, EC 3.1.3.5, 3.1.3.89). Catalysed by 5'/3'-nucleotidase: surE; 5'-nucleotidase: K1718_22280; 5'-nucleotidase / UDP-sugar diphosphatase: K1718_20865.
- Pyridoxal <=> Pyridoxamine. Pyridoxamine + H2O + Oxygen <=> Pyridoxal + Ammonia + Hydrogen peroxide (R01710, EC 1.4.3.5). Catalysed by pyridoxamine 5'-phosphate oxidase: K1718_06365, pdxH.
- Pyridoxal <=> Pyridoxine. Pyridoxine + Oxygen <=> Pyridoxal + Hydrogen peroxide (R01711, EC 1.4.3.5). Catalysed by pyridoxamine 5'-phosphate oxidase: K1718_06365, pdxH.
- (R)-S-Lactoylglutathione <=> (R)-Lactate. (R)-S-Lactoylglutathione + H2O <=> Glutathione + (R)-Lactate (R01736, EC 3.1.2.6). Catalysed by hydroxyacylglutathione hydrolase: gloB (K1718_03100), K1718_08840.
- O-Acetyl-L-homoserine <=> L-Homoserine. Acetyl-CoA + L-Homoserine <=> CoA + O-Acetyl-L-homoserine (R01776, EC 2.3.1.31). Catalysed by homoserine O-acetyltransferase/O-succinyltransferase: K1718_03085.
- Quinate <=> 3-Dehydroquinate. Quinate + NAD+ <=> 3-Dehydroquinate + NADH + H+ (R01872, EC 1.1.1.24). Catalysed by quinate/shikimate dehydrogenase (NAD+): K1718_03205.
- O-Acetyl-L-homoserine <=> L-Homocysteine. O-Acetyl-L-homoserine + Thiosulfate + Thioredoxin + H+ <=> L-Homocysteine + Sulfite + Thioredoxin disulfide + Acetate (R02026). Catalysed by cystathionine gamma-synthase: K1718_17185; O-acetylhomoserine (thiol)-lyase: K1718_18490.
- Imidazole-4-acetaldehyde <=> Imidazole-4-acetate. Imidazole-4-acetaldehyde + NAD+ + H2O <=> Imidazole-4-acetate + NADH + H+ (R04065, EC 1.2.1.3). Catalysed by aldehyde dehydrogenase (NAD+): K1718_11675, K1718_19265, K1718_21895.
- Mannitol <=> D-Mannitol 1-phosphate. D-Mannitol 1-phosphate + H2O <=> Mannitol + Orthophosphate (R02167, EC 3.1.3.22). Catalysed by mannitol-1-/sugar-/sorbitol-6-phosphatase: K1718_21165.
- (S)-Lactaldehyde <=> (S)-Lactate. (S)-Lactaldehyde + NAD+ + H2O <=> (S)-Lactate + NADH + H+ (R01446, EC 1.2.1.22). Catalysed by lactaldehyde dehydrogenase / glycolaldehyde dehydrogenase: K1718_07055.
- Nicotinamide-beta-riboside <=> Nicotinamide. Nicotinamide-beta-riboside + Orthophosphate <=> Nicotinamide + alpha-D-Ribose 1-phosphate (R02294, EC 2.4.2.1). Catalysed by purine-nucleoside phosphorylase: K1718_24525.
- Nicotinamide-beta-riboside <=> Nicotinamide D-ribonucleotide. Nicotinamide D-ribonucleotide + H2O <=> Nicotinamide-beta-riboside + Orthophosphate (R02323, EC 3.1.3.5). Catalysed by 5'/3'-nucleotidase: surE; 5'-nucleotidase / UDP-sugar diphosphatase: K1718_20865.
- Nicotinamide D-ribonucleotide <=> NAD+. NAD+ + H2O <=> AMP + Nicotinamide D-ribonucleotide (R00103, EC 3.6.1.22, 3.6.1.9). Catalysed by NAD+ diphosphatase: nudC; nucleoside triphosphate diphosphatase: mazG.

This pathway is Metabolic pathways - Roseibium porphyridii.
KEGG pathway rpop01100
